One subsystem of AAA028P02Balanced (celawson87/reverseEcology), a genome-scale metabolic model of an organism or community that the file does not name: 7 reactions and 4 genes.

reaction | equation | compartment | EC | gene rule | PMID
ATP: 4-(Cytidine 5'-diphospho)-2-C-methyl-D-erythritol | ATP + 4--cytidine5-diphospho-2-C-methyl-D-erythritol <-> ADP + 2-phospho-4--cytidine5-diphospho-2-C-methyl-D-erythritol | cytoplasm | 2.7.1.148 | AAA028P02_AnnotatedGenome.CDS.1817 | -
2-Phospho-4-(cytidine 5'-diphospho)-2-C-methyl-D-erythritol | 2-phospho-4--cytidine5-diphospho-2-C-methyl-D-erythritol <-> 2-C-methyl-D-erythritol2-4-cyclodiphosphate + CMP | cytoplasm | 4.6.1.12 | AAA028P02_AnnotatedGenome.CDS.1783 | -
1-Deoxy-D-xylulose-5-phosphate isomeroreductase | NADP + 2-C-methyl-D-erythritol4-phosphate <-> H+ + NADPH + 1-deoxy-D-xylulose5-phosphate | cytoplasm | 1.1.1.267 | AAA028P02_AnnotatedGenome.CDS.1300 | -
isopentenyl-diphosphate:NAD(P)+ oxidoreductase | H+ + NADPH + 1-Hydroxy-2-methyl-2-butenyl 4-diphosphate -> H2O + NADP + Isopentenyldiphosphate | cytoplasm | 1.17.1.2 | AAA028P02_AnnotatedGenome.CDS.1844 | -
dimethyallyl diphosphate:NADP+ oxidoreductase | H2O + NADP + DMAPP -> H+ + NADPH + 1-Hydroxy-2-methyl-2-butenyl 4-diphosphate | cytoplasm | 1.17.1.2 | AAA028P02_AnnotatedGenome.CDS.1844 | -
1-hydroxy-2-methyl-2-(E)-butenyl 4-diphosphate reductase (ipdp) | H+ + NADH + 1-Hydroxy-2-methyl-2-butenyl 4-diphosphate -> H2O + NAD + Isopentenyldiphosphate | cytoplasm | 1.17.1.2 | AAA028P02_AnnotatedGenome.CDS.1844 | -
1-hydroxy-2-methyl-2-(E)-butenyl 4-diphosphate reductase (dmpp) | H+ + NADH + 1-Hydroxy-2-methyl-2-butenyl 4-diphosphate -> H2O + NAD + DMAPP | cytoplasm | 1.17.1.2 | AAA028P02_AnnotatedGenome.CDS.1844 | -

Genes: AAA028P02_AnnotatedGenome.CDS.1783, AAA028P02_AnnotatedGenome.CDS.1817, AAA028P02_AnnotatedGenome.CDS.1844, AAA028P02_AnnotatedGenome.CDS.1300

Subsystem: polyprenyl synthesis|Nonmevalonate Branch of Isoprenoid Biosynthesis|Isoprenoid Biosynthesis